Aminobenzoate degradation - Salmonella enterica subsp. enterica serovar Newport USMARC-S3124.1
KEGG pathway senn00627
Organism: Salmonella enterica subsp. enterica serovar Newport USMARC-S3124.1 (Prokaryotes > Bacteria > Enterobacteria > Salmonella)
Projected from a reference pathway through KEGG orthologs, so not all of it need apply to this organism.
Class: Metabolism > Xenobiotics biodegradation and metabolism

[Reactions]
  Benzoyl phosphate => Benzoate. Benzoyl phosphate + H2O <=> Benzoate + Orthophosphate (R01421, EC 3.6.1.7). Catalysed by acylphosphatase: SN31241_20980.
  Phenol => 4-Hydroxybenzoate. 4-Hydroxybenzoate <=> Phenol + CO2 (R01238, EC 4.1.1.61). Catalysed by vanillate/4-hydroxybenzoate decarboxylase subunit C: SN31241_40150.
